Gut microbiome atlas model msp_1788: Nicotinate and nicotinamide metabolism
Organism: Lachnoanaerobaculum saburreum 2 (metagenomic species pangenome msp_1788)
14 reactions.
The model file names no subsystems; reactions are grouped by the subsystem or pathway that their identifiers have in BiGG, VMH, KEGG or MetaCyc, so a group may be only a fragment of its pathway.

- H2O + NAD → AMP + Nicotinamide ribonucleotide in the cytosol. NAD+ phosphohydrolase (EC 3.6.1.22, 3.6.1.9), no gene assigned.
- ATP + Nicotinamide ribonucleotide ⇌ NAD + PPi in the cytosol. ATP:nicotinamide-nucleotide adenylyltransferase (EC 2.7.7.1, 2.7.7.18), no gene assigned.
- H2O + Nicotinamide ribonucleotide → Phosphate + H+ + N-Ribosylnicotinamide in the cytosol. Nicotinamide ribonucleotide phosphohydrolase (EC 3.1.3.5), no gene assigned.
- Phosphate + N-Ribosylnicotinamide ⇌ Nicotinamide + Ribose 1-phosphate in the cytosol. N-Ribosylnicotinamide:orthophosphate ribosyltransferase (EC 2.4.2.1), no gene assigned.
- H2O + Nicotinamide → NH3 + Niacin in the cytosol. Nicotinamide amidohydrolase (EC 3.5.1.19), no gene assigned.
- PPi + Nicotinate ribonucleotide ⇌ H+ + PRPP + Niacin in the cytosol. Nicotinate D-ribonucleotide:pyrophosphate phosphoribosyltransferase (EC 2.4.2.11), no gene assigned.
- ATP + NAD → NADP + ADP in the cytosol. ATP:NAD+ 2'-phosphotransferase (EC 2.7.1.23), no gene assigned.
- NADPH + H+ + 6-Hydroxynicotinate → H2O + NADP + Niacin in the cytosol. nicotinate:NADP+ 6-oxidoreductase (hydroxylating) (EC 1.17.1.5), no gene assigned.
- 2,3-Dimethylmalate ⇌ H2O + Dimethylmaleic acid in the cytosol. 2,3-Dimethylmalate hydro-lyase (EC 4.2.1.85), no gene assigned.
- H2O + Maleamate → NH3 + Maleate in the cytosol. Pyrazinamidase (EC 3.5.1.-), no gene assigned.
- ATP + NH3 + Deamido-NAD → NAD + PPi + AMP in the cytosol. Deamino-NAD+:ammonia ligase (AMP-forming) (EC 6.3.1.5), no gene assigned.
- H2O + ATP + L-Glutamine + Deamido-NAD → NAD + PPi + AMP + L-Glutamate in the cytosol. Deamido-NAD+:L-glutamine amido-ligase (AMP-forming) (EC 6.3.5.1), no gene assigned.
- H2O + Deamido-NAD → AMP + Nicotinate ribonucleotide in the cytosol. Deamino-NAD+ nucleotidohydrolase (EC 3.6.1.9, 3.6.1.22), no gene assigned.
- ATP + Nicotinate ribonucleotide ⇌ PPi + Deamido-NAD in the cytosol. ATP:nicotinamide-nucleotide adenylyltransferase (EC 2.7.7.1, 2.7.7.18), no gene assigned.